Glycine, serine and threonine metabolism in Prevotella nigrescens F0103
Subsystem of 702439.159 (emmamglass/PATHGENN), a genome-scale metabolic model of Prevotella nigrescens F0103. It holds 15 reactions and 19 genes.
The model file names no subsystems; reactions are grouped by the subsystem or pathway that their identifiers have in BiGG, VMH, KEGG or MetaCyc, so a group may be only a fragment of its pathway.
Identifiers like pit:PIN17_A1497 are KEGG genes, often of other species, which seem to stand in for this genome's matching genes.

1. Aspartate Kinase (rxn27724_c), EC 2.7.2.4
   ATP + L-Aspartate <-> 4-Phospho-L-aspartate + ADP  (cytosol)
   Genes: pit:PIN17_A1497

2. Aspartate-Semialdehyde Dehydrogenase (rxn33374_c), EC 1.2.1.11
   NADPH + H+ + 4-Phospho-L-aspartate <-> L-Aspartate4-semialdehyde + NADP + Phosphate  (cytosol)
   Genes: pit:PIN17_A2024 or kci:CKCE_0405

3. L-Threonine:NAD+ oxidoreductase (rxn33043_c), EC 1.1.1.103
   L-Threonine + NAD <-> NADH + H+ + L-2-Amino-acetoacetate  (cytosol)
   Genes: spib:G8759_17270

4. Acetyl-Coa:Glycine C-Acetyltransferase (rxn35211_c), EC 2.3.1.29
   Glycine + Acetyl-CoA <-> L-2-Amino-acetoacetate + CoA  (cytosol)
   Genes: peo:AS203_03395 or pit:PIN17_A0742

5. Phosphoglycerate Dehydrogenase (rxn31801_c), EC 1.1.1.95
   NAD + 3-Phosphoglycerate <-> 3-Phosphonooxypyruvate + NADH + H+  (cytosol)
   Genes: pit:PIN17_A1251

6. 3Php Transaminase (rxn20630_c), EC 2.6.1.52
   phosphoserine + 2-Oxoglutarate <-> L-Glutamate + 3-Phosphonooxypyruvate  (cytosol)
   Genes: pmz:HMPREF0659_A6813

7. R09800 (rxn16641_c), EC 3.5.4.44
   Ectoine + H2O <-> (2S)-2-acetamido-4-aminobutanoate  (cytosol)
   Genes: pci:PCH70_18590 or htq:FRZ44_08400

8. D-Glycerate Dehydrogenase (rxn27943_c), EC 1.1.1.26, 1.1.1.29, 1.1.1.81
   Glycerate + NAD <-> Hydroxypyruvate + NADH + H+  (cytosol)
   Genes: pit:PIN17_A1380

9. L-O-Phosphoserine phosphohydrolase (rxn30983_c), EC 3.1.3.3
   H2O + phosphoserine -> Phosphate + L-Serine  (cytosol)
   Genes: pit:PIN17_A1771

10. Cdp-Diacylglycerol:L-Serine 3-Phosphatidyltransferase (rxn06044_c), EC 2.7.8.8
   L-Serine + CDP-diacylglycerol <-> ps_BS + CMP + H+  (cytosol)
   Genes: pit:PIN17_A1939

11. 5,10-Methylenetetrahydrofolate:glycine hydroxymethyltransferase (rxn38130_c), EC 2.1.2.1
   L-Serine + Tetrahydrofolate <-> 5-10-Methylenetetrahydrofolate + H2O + Glycine  (cytosol)
   Genes: pit:PIN17_0073

12. Glycine-Cleavage Complex (Lipoylprotein), Mitochondrial (rxn30384_c), EC 1.4.4.2
   Lipoylprotein + Glycine + H+ <-> S-Aminomethyldihydrolipoylprotein + CO2  (cytosol)
   Genes: pit:PIN17_A1428 or pit:PIN17_A1429

13. S-Aminomethyldihydrolipoylprotein:(6S)-Tetrahydrofolate Aminomethyltransferase (Ammonia-Forming) (rxn06600_c), EC 2.1.2.10
   Tetrahydrofolate + S-Aminomethyldihydrolipoylprotein <-> NH3 + 5-10-Methylenetetrahydrofolate + Dihydrolipolprotein  (cytosol)
   Genes: pit:PIN17_A1426

14. dihydrolipoylprotein:NAD+ oxidoreductase (rxn30386_c), EC 1.8.1.4
   Dihydrolipolprotein + NAD <-> NADH + H+ + Lipoylprotein  (cytosol)
   Genes: pit:PIN17_A1430

15. L-Serine Ammonia-Lyase (rxn32961_c), EC 4.2.1.13, 4.3.1.17, 4.3.1.19
   L-Serine -> NH3 + Pyruvate  (cytosol)
   Genes: pit:PIN17_0351